One subsystem of AGORA2 Enterococcus faecium E4389, a genome-scale metabolic model of Enterococcus faecium E4389, version 2.01: 3 reactions and 3 genes.

1. Superoxide Dismutase, EC 1.15.1.1
   2 H+ + 2 superoxide -> Hydrogen peroxide + O2  (cytosol)
   Genes: OM9_RS10675
   KEGG R00275; MetaNetX MNXR104498

2. hydrogen peroxide reductase (thioredoxin), EC 1.11.1.7
   Hydrogen peroxide + Reduced thioredoxin -> 2 H2O + Oxidized thioredoxin  (cytosol)
   Genes: OM9_RS14435
   MetaNetX MNXR84323

3. Hydrogen-Peroxide:Hydrogen-Peroxide Oxidoreductase Ec:1.11.1.6
   2 Hydrogen peroxide -> 2 H2O + O2  (cytosol)
   Genes: OM9_RS08785
   MetaNetX MNXR1045

Genes: OM9_RS10675, OM9_RS14435, OM9_RS08785

Subsystem: ROS detoxification